# Cardiolipin Biosynthesis CL(20:0/20:0/20:0/20:4(5Z,8Z,11Z,14Z)) (SMP0099921, PW100944)

Organism: Drosophila melanogaster
Category: Metabolic

## Description
Cardiolipin (CL) is an important component of the inner mitochondrial membrane where it constitutes about 20% of the total lipid composition. It is essential for the optimal function of numerous enzymes that are involved in mitochondrial energy metabolism (Wikipedia). Cardiolipin biosynthesis occurs mainly in the mitochondria, but there also exists an alternative synthesis route for CDP-diacylglycerol that takes place in the endoplasmic reticulum. This second route may supplement this pathway. All membrane-localized enzymes are coloured dark green in the image. First, dihydroxyacetone phosphate (or glycerone phosphate) from glycolysis is used by the cytosolic enzyme glycerol-3-phosphate dehydrogenase [NAD(+)] to synthesize sn-glycerol 3-phosphate. Second, the mitochondrial outer membrane enzyme glycerol-3-phosphate acyltransferase esterifies an acyl-group to the sn-1 position of sn-glycerol 3-phosphate to form 1-acyl-sn-glycerol 3-phosphate (lysophosphatidic acid or LPA). Third, the enzyme 1-acyl-sn-glycerol-3-phosphate acyltransferase converts LPA into phosphatidic acid (PA or 1,2-diacyl-sn-glycerol 3-phosphate) by esterifying an acyl-group to the sn-2 position of the glycerol backbone. PA is then transferred to the inner mitochondrial membrane to continue cardiolipin synthesis. Fourth, magnesium-dependent phosphatidate cytidylyltransferase catalyzes the conversion of PA into CDP-diacylglycerol. Fifth, CDP-diacylglycerol--glycerol-3-phosphate 3-phosphatidyltransferase synthesizes phosphatidylglycerophosphate (PGP). Sixth, phosphatidylglycerophosphatase and protein-tyrosine phosphatase dephosphorylates PGP to form phosphatidylglycerol (PG). Last, cardiolipin synthase catalyzes the synthesis of cardiolipin by transferring a phosphatidyl group from a second CDP-diacylglycerol to PG. It requires a divalent metal cation cofactor.

## Steps
1. NADH + Dihydroxyacetone phosphate + Hydrogen Ion => NAD + Glycerol 3-phosphate; catalyst: Glycerol-3-phosphate dehydrogenase [NAD(+)], cytoplasmic (Gpdh)
2. Eicosanoyl-CoA + Glycerol 3-phosphate => Coenzyme A + LPA(20:0/0:0); catalyst: BcDNA.GH07066 (mino)
3. Eicosanoyl-CoA + LPA(20:0/0:0) => Coenzyme A + PA(20:0/20:0); catalyst: 1-acyl-sn-glycerol-3-phosphate acyltransferase (Agpat1)
4. Transport: PA(20:0/20:0) [Mitochondrial Outer Membrane] => PA(20:0/20:0) [Mitochondrial Inner Membrane]
5. Cytidine triphosphate + PA(20:0/20:0) => CDP-DG(20:0/20:0) + Pyrophosphate; catalyst: Phosphatidate cytidylyltransferase (CdsA-RA); EC 2.7.7.41
6. CDP-DG(20:0/20:0) + Glycerol 3-phosphate => Cytidine monophosphate + PGP(20:0/20:0); catalyst: CDP-diacylglycerol--glycerol-3-phosphate 3-phosphatidyltransferase (PL D); EC 2.7.8.5
7. Water + PGP(20:0/20:0) => PG(20:0/20:0) + Phosphate; catalyst: Phosphatidylglycerophosphatase and protein-tyrosine phosphatase 1 (PTPMT1)
8. PG(20:0/20:0) + CDP-DG(20:0/20:4(5Z,8Z,11Z,14Z)) => Cytidine monophosphate + CL(20:0/20:0/20:0/20:4(5Z,8Z,11Z,14Z)); catalyst: Probable cardiolipin synthase (CMP-forming) (CLS)

## Linked pathways
Glycolysis via Dihydroxyacetone phosphate

## Proteins
Phosphatidate cytidylyltransferase (CdsA-RA, B6IDT4); BcDNA.GH07066 (mino, Q9Y137); 1-acyl-sn-glycerol-3-phosphate acyltransferase (Agpat1, Q9VYJ4); Glycerol-3-phosphate dehydrogenase [NAD(+)], cytoplasmic (Gpdh, Q9VML0); CDP-diacylglycerol--glycerol-3-phosphate 3-phosphatidyltransferase (PL D, Q9VE36); Phosphatidylglycerophosphatase and protein-tyrosine phosphatase 1 (PTPMT1, Q9VCI6); Probable cardiolipin synthase (CMP-forming) (CLS, Q9VBN4)

## Metabolites
CDP-DG(20:0/20:0); CDP-DG(20:0/20:4(5Z,8Z,11Z,14Z)); CL(20:0/20:0/20:0/20:4(5Z,8Z,11Z,14Z)); Coenzyme A; Cytidine monophosphate; Cytidine triphosphate; Dihydroxyacetone phosphate; Eicosanoyl-CoA; Glycerol 3-phosphate; Hydrogen Ion; LPA(20:0/0:0); NAD; NADH; PA(20:0/20:0); PG(20:0/20:0); PGP(20:0/20:0); Phosphate; Pyrophosphate; Water